One subsystem of SRR9206082.asm1 (Gibbons-Lab/2021_microbiome_course_data), a genome-scale metabolic model of an organism or community that the file does not name: 3 reactions and 4 genes.
The model file names no subsystems; reactions are grouped by the subsystem or pathway that their identifiers have in BiGG, VMH, KEGG or MetaCyc, so a group may be only a fragment of its pathway.

1. Dihydrofolate reductase (NAD+), EC 1.5.1.3
   7,8-Dihydrofolate + H+ + NADH → NAD+ + 5,6,7,8-Tetrahydrofolate  (cytosol)
   Genes: k141_203_26

2. Glycine cleavage complex, EC 2.1.2.10
   S Aminomethyldihydrolipoylprotein CH6NS2X + 5,6,7,8-Tetrahydrofolate → Dihydrolipolprotein H2S2X + 5,10-Methylenetetrahydrofolate + Ammonium  (cytosol)
   Genes: k141_1273_6 or (k141_1273_6 and k141_378_72)

3. FGFT_1
   N1-(5-Phospho-D-ribosyl)glycinamide + H2O + 5,10-Methenyltetrahydrofolate → N2-Formyl-N1-(5-phospho-D-ribosyl)glycinamide + 2 H+ + 5,6,7,8-Tetrahydrofolate  (cytosol)
   Genes: k141_1041_105

Subsystem: One carbon pool by folate